Klebsiella_variicola_Metacyc (JunGeng/Microbiota-D3): fatty acid beta-oxidation II (peroxisome)
Organism: Klebsiella variicola
3 reactions and 3 genes.

1. enoyl-CoA hydratase;(3S)-3-hydroxyacyl-CoA hydro-lyase;2-enoyl-CoA hydratase;Enoyl-CoA hydratase, mitochondrial, EC 4.2.1.17
   trans-2,3-dehydroacyl-CoA + H2O -> (3S)-3-hydroxyacyl-CoA  (system)
   Genes: WP_022066019.1 or WP_040970808.1

2. 3-hydroxyacyl-CoA dehydrogenase;(S)-3-hydroxyacyl-CoA:NAD+ oxidoreductase;Hydroxyacyl-coenzyme A dehydrogenase, mitochondrial;3S-hydroxyacyl-CoA dehydrogenase;3-hydroxyacyl-CoA dehydrogenase type-2, EC 1.1.1.35
   (3S)-3-hydroxyacyl-CoA + NAD+ -> 3-KETOACYL-COA + NADH + H+  (system)
   Genes: WP_022066019.1 or WP_040970808.1

3. fatty acid:CoA ligase (AMP-forming);Long-chain-fatty-acid--CoA ligase 5;fatty acid-CoA ligase;Long-chain-fatty-acid--CoA ligase ACSBG1;short chain acyl-CoA synthetase;Long-chain-fatty-acid--CoA ligase 6;fatty acyl-CoA synthetase;Long-chain-fatty-acid--CoA ligase 3;2,3,4-saturated fatty acyl-CoA ligase;long-chain acyl-CoA synthetase;Long-chain-fatty-acid--CoA ligase ACSBG2;Long-chain-fatty-acid--CoA ligase 4, EC 6.2.1.3
   ATP + CoA + CPD66-39 -> AMP + diphosphate + Saturated-Fatty-Acyl-CoA  (system)
   Genes: WP_040975948.1

Genes: WP_022066019.1, WP_040970808.1, WP_040975948.1